AlgaGEM (anvasquezre/cobrapy_pipeline): Folate biosynthesis
Organism: an organism or community that the file does not name
16 reactions and 30 genes.

- Coenzyme F420 + Hydrogen_c <-> Reduced coenzyme F420 in the cytosol. CHLREDRAFT_106754 hypothetical protein  [SP:A8JC46_CHLRE], encoded by CHLREDRAFT_106754.
- 2-Amino-7,8-dihydro-4-hydroxy-6-(diphosphooxymethyl)pteridine + 4-Aminobenzoate -> Pyrophosphate_c + Dihydropteroate in the cytosol. CHLREDRAFT_96683 6-hydroxymethyl-7,8-dihydropterin pyrophosphokinase  [SP:A8IBS9_CHLRE], encoded by CHLREDRAFT_96683.
- ATP_c + Dihydropteroate + L-Glutamate_c -> ADP_c + Orthophosphate_c + Dihydrofolate in the cytosol. folylpolyglutamate synthase (fpgs2) (EC 6.3.2.17), encoded by CHLREDRAFT_143847.
- ATP_c + Tetrahydrofolate + L-Glutamate_c <-> ADP_c + Orthophosphate_c + Tetrahydrofolyl-[Glu](2) in the cytosol. folylpolyglutamate synthase (fpgs2) (EC 6.3.2.17), encoded by CHLREDRAFT_143847.
- ATP_c + Tetrahydrofolyl-[Glu](n) + L-Glutamate_c <-> ADP_c + Orthophosphate_c + Tetrahydrofolyl-[Glu](n) in the cytosol. folylpolyglutamate synthase (fpgs2) (EC 6.3.2.17), encoded by CHLREDRAFT_143847.
- Tetrahydrofolyl-[Glu](n) -> Poly-L-glutamate + Tetrahydrofolate in the cytosol. gamma-glutamyl hydrolase, putative / gamma-Glu-X carboxypeptidase, putative / conjugase, putative (EC 3.4.19.9), encoded by CHLREDRAFT_187002.
- Dihydrofolate + NAD+ <-> Folate + NADH + H+_c in the cytosol. bifunctional dihydrofolate reductase-thymidylate synthase 1 / DHFR-TS (THY-1) (EC 2.1.1.45, 1.5.1.3), encoded by CHLREDRAFT_177779.
- Folate + NADH -> Tetrahydrofolate + NAD+ in the cytosol. bifunctional dihydrofolate reductase-thymidylate synthase 1 / DHFR-TS (THY-1) (EC 2.1.1.45, 1.5.1.3), encoded by CHLREDRAFT_177779.
- GTP_c + H2O_c -> Formamidopyrimidine nucleoside triphosphate in the cytosol. CHLREDRAFT_103770 GTP cyclohydrolase I  [SP:A8J097_CHLRE], encoded by CHLREDRAFT_103770.
- Formamidopyrimidine nucleoside triphosphate + H2O_c -> 2,5-Diaminopyrimidine nucleoside triphosphate + Formate in the cytosol. CHLREDRAFT_103770 GTP cyclohydrolase I  [SP:A8J097_CHLRE], encoded by CHLREDRAFT_103770.
- 2,5-Diaminopyrimidine nucleoside triphosphate -> 2,5-Diamino-6-(5'-triphosphoryl-3',4'-trihydroxy-2'-oxopentyl)-amino-4-oxopyrimidine in the cytosol. CHLREDRAFT_103770 GTP cyclohydrolase I  [SP:A8J097_CHLRE], encoded by CHLREDRAFT_103770.
- 2,5-Diamino-6-(5'-triphosphoryl-3',4'-trihydroxy-2'-oxopentyl)-amino-4-oxopyrimidine -> 2-Amino-4-hydroxy-6-(erythro-1,2,3-trihydroxypropyl)dihydropteridine triphosphate + H2O_c in the cytosol. CHLREDRAFT_103770 GTP cyclohydrolase I  [SP:A8J097_CHLRE], encoded by CHLREDRAFT_103770.
- 2-Amino-4-hydroxy-6-(erythro-1,2,3-trihydroxypropyl)dihydropteridine triphosphate + H2O_c -> Dihydroneopterin phosphate + Pyrophosphate_c in the cytosol. DNA repair protein / transcription factor protein (UVH6) (EC 3.6.1.-), encoded by CHLREDRAFT_100494 or CHLREDRAFT_100548 or CHLREDRAFT_111269 or CHLREDRAFT_111277 or CHLREDRAFT_113060 or CHLREDRAFT_118990 or CHLREDRAFT_120099 or CHLREDRAFT_123024 or CHLREDRAFT_123188 or CHLREDRAFT_123427 or CHLREDRAFT_135484 or CHLREDRAFT_136376 or CHLREDRAFT_136917 or CHLREDRAFT_145450 or CHLREDRAFT_152316 or CHLREDRAFT_167716 or CHLREDRAFT_176386 or CHLREDRAFT_177618 or CHLREDRAFT_178281 or CHLREDRAFT_181520 or CHLREDRAFT_223 or CHLREDRAFT_24073 or CHLREDRAFT_56005.
- Dihydroneopterin phosphate + H2O_c -> 2-Amino-4-hydroxy-6-(D-erythro-1,2,3-trihydroxypropyl)-7,8-dihydropteridine + Orthophosphate_c in the cytosol. DNA repair protein / transcription factor protein (UVH6) (EC 3.6.1.-), encoded by CHLREDRAFT_100494 or CHLREDRAFT_100548 or CHLREDRAFT_111269 or CHLREDRAFT_111277 or CHLREDRAFT_113060 or CHLREDRAFT_118990 or CHLREDRAFT_120099 or CHLREDRAFT_123024 or CHLREDRAFT_123188 or CHLREDRAFT_123427 or CHLREDRAFT_135484 or CHLREDRAFT_136376 or CHLREDRAFT_136917 or CHLREDRAFT_145450 or CHLREDRAFT_152316 or CHLREDRAFT_167716 or CHLREDRAFT_176386 or CHLREDRAFT_177618 or CHLREDRAFT_178281 or CHLREDRAFT_181520 or CHLREDRAFT_223 or CHLREDRAFT_24073 or CHLREDRAFT_56005.
- 2-Amino-4-hydroxy-6-(D-erythro-1,2,3-trihydroxypropyl)-7,8-dihydropteridine -> Glycolaldehyde + 2-Amino-4-hydroxy-6-hydroxymethyl-7,8-dihydropteridine in the cytosol. dihydroneopterin aldolase, putative (EC 4.1.2.25), encoded by CHLREDRAFT_155610.
- 2-Amino-4-hydroxy-6-hydroxymethyl-7,8-dihydropteridine + 4-Aminobenzoate -> Dihydropteroate + H2O_c in the cytosol. CHLREDRAFT_96683 6-hydroxymethyl-7,8-dihydropterin pyrophosphokinase  [SP:A8IBS9_CHLRE], encoded by CHLREDRAFT_96683.